Pseudomonas_E_iridis_S37_bc32_testmultiplegenomes (TheMEMOLab/SalmonMicrobialGenomeAtlas_SMGA): beta-Alanine metabolism
Organism: an organism or community that the file does not name
4 reactions and 9 genes.
The model file names no subsystems; reactions are grouped by the subsystem or pathway that their identifiers have in BiGG, VMH, KEGG or MetaCyc, so a group may be only a fragment of its pathway.

reaction | equation | compartment | EC | gene rule | PMID
R_rxn00501: 3 Oxopropanoate NAD plus oxidoreductase decarboxylating CoA acetylating | Nicotinamide adenine dinucleotide + Coenzyme A + Malonate semialdehyde ⇌ CO2 + Nicotinamide adenine dinucleotide - reduced + Acetyl-CoA | cytosol | 1.2.1.18, 1.2.1.27 | Pseudomonas_E_iridis_S37_bc32__testmultiplegenomes.RAST.CDS.4215 | -
R_rxn00656: L Alanine 3 oxopropanoate aminotransferase | L-Alanine + Malonate semialdehyde ⇌ Pyruvate + Beta-Alanine | cytosol | 2.6.1.18 | Pseudomonas_E_iridis_S37_bc32__testmultiplegenomes.RAST.CDS.4225 or Pseudomonas_E_iridis_S37_bc32__testmultiplegenomes.RAST.CDS.5318 | -
R_rxn00653: 3 aminopropanal NAD plus oxidoreductase | 2 H+ + Nicotinamide adenine dinucleotide - reduced + Beta-Alanine ⇌ H2O + Nicotinamide adenine dinucleotide + Beta-Aminopropion aldehyde | cytosol | 1.2.1.-, 1.2.1.19, 1.2.1.3 | Pseudomonas_E_iridis_S37_bc32__testmultiplegenomes.RAST.CDS.5739 or Pseudomonas_E_iridis_S37_bc32__testmultiplegenomes.RAST.CDS.1673 or Pseudomonas_E_iridis_S37_bc32__testmultiplegenomes.RAST.CDS.2903 or Pseudomonas_E_iridis_S37_bc32__testmultiplegenomes.RAST.CDS.5376 or Pseudomonas_E_iridis_S37_bc32__testmultiplegenomes.RAST.CDS.5149 | -
R_rxn01791: Pantoate beta alanine ligase AMP forming | ATP + Beta-Alanine + pant_R → 2 H+ + Diphosphate + AMP + pnto_R | cytosol | 6.3.2.1 | Pseudomonas_E_iridis_S37_bc32__testmultiplegenomes.RAST.CDS.113 | -